Cardiolipin Biosynthesis CL(20:0/20:0/20:1(11Z)/22:1(13Z)) (SMP0099930, PW100953)

Organism: Drosophila melanogaster
Category: Metabolite Pathway / Metabolic

Summary:
Cardiolipin (CL) is an important component of the inner mitochondrial membrane where it constitutes about 20% of the total lipid composition. It is essential for the optimal function of numerous enzymes that are involved in mitochondrial energy metabolism (Wikipedia). Cardiolipin biosynthesis occurs mainly in the mitochondria, but there also exists an alternative synthesis route for CDP-diacylglycerol that takes place in the endoplasmic reticulum. This second route may supplement this pathway. All membrane-localized enzymes are coloured dark green in the image. First, dihydroxyacetone phosphate (or glycerone phosphate) from glycolysis is used by the cytosolic enzyme glycerol-3-phosphate dehydrogenase [NAD(+)] to synthesize sn-glycerol 3-phosphate. Second, the mitochondrial outer membrane enzyme glycerol-3-phosphate acyltransferase esterifies an acyl-group to the sn-1 position of sn-glycerol 3-phosphate to form 1-acyl-sn-glycerol 3-phosphate (lysophosphatidic acid or LPA). Third, the enzyme 1-acyl-sn-glycerol-3-phosphate acyltransferase converts LPA into phosphatidic acid (PA or 1,2-diacyl-sn-glycerol 3-phosphate) by esterifying an acyl-group to the sn-2 position of the glycerol backbone. PA is then transferred to the inner mitochondrial membrane to continue cardiolipin synthesis. Fourth, magnesium-dependent phosphatidate cytidylyltransferase catalyzes the conversion of PA into CDP-diacylglycerol. Fifth, CDP-diacylglycerol--glycerol-3-phosphate 3-phosphatidyltransferase synthesizes phosphatidylglycerophosphate (PGP). Sixth, phosphatidylglycerophosphatase and protein-tyrosine phosphatase dephosphorylates PGP to form phosphatidylglycerol (PG). Last, cardiolipin synthase catalyzes the synthesis of cardiolipin by transferring a phosphatidyl group from a second CDP-diacylglycerol to PG. It requires a divalent metal cation cofactor.

Proteins:
Phosphatidate cytidylyltransferase (CdsA-RA, B6IDT4); BcDNA.GH07066 (mino, Q9Y137); 1-acyl-sn-glycerol-3-phosphate acyltransferase (Agpat1, Q9VYJ4); Glycerol-3-phosphate dehydrogenase [NAD(+)], cytoplasmic (Gpdh, Q9VML0); CDP-diacylglycerol--glycerol-3-phosphate 3-phosphatidyltransferase (PL D, Q9VE36); Phosphatidylglycerophosphatase and protein-tyrosine phosphatase 1 (PTPMT1, Q9VCI6); Probable cardiolipin synthase (CMP-forming) (CLS, Q9VBN4)

Metabolites:
CDP-DG(20:0/20:0); CDP-DG(20:1(11Z)/22:1(13Z)); CL(20:0/20:0/20:1(11Z)/22:1(13Z)); Coenzyme A; Cytidine monophosphate; Cytidine triphosphate; Dihydroxyacetone phosphate; Eicosanoyl-CoA; Glycerol 3-phosphate; Hydrogen Ion; LPA(20:0/0:0); NAD; NADH; PA(20:0/20:0); PG(20:0/20:0); PGP(20:0/20:0); Phosphate; Pyrophosphate; Water

Steps:
1. NADH + Dihydroxyacetone phosphate + Hydrogen Ion => NAD + Glycerol 3-phosphate; catalysed by Glycerol-3-phosphate dehydrogenase [NAD(+)], cytoplasmic (Gpdh)
2. Eicosanoyl-CoA + Glycerol 3-phosphate => Coenzyme A + LPA(20:0/0:0); catalysed by BcDNA.GH07066 (mino)
3. Eicosanoyl-CoA + LPA(20:0/0:0) => Coenzyme A + PA(20:0/20:0); catalysed by 1-acyl-sn-glycerol-3-phosphate acyltransferase (Agpat1)
4. Transport: PA(20:0/20:0) [Mitochondrial Outer Membrane] => PA(20:0/20:0) [Mitochondrial Inner Membrane]
5. Cytidine triphosphate + PA(20:0/20:0) => CDP-DG(20:0/20:0) + Pyrophosphate; catalysed by Phosphatidate cytidylyltransferase (CdsA-RA); EC 2.7.7.41
6. CDP-DG(20:0/20:0) + Glycerol 3-phosphate => Cytidine monophosphate + PGP(20:0/20:0); catalysed by CDP-diacylglycerol--glycerol-3-phosphate 3-phosphatidyltransferase (PL D); EC 2.7.8.5
7. Water + PGP(20:0/20:0) => PG(20:0/20:0) + Phosphate; catalysed by Phosphatidylglycerophosphatase and protein-tyrosine phosphatase 1 (PTPMT1)
8. PG(20:0/20:0) + CDP-DG(20:1(11Z)/22:1(13Z)) => Cytidine monophosphate + CL(20:0/20:0/20:1(11Z)/22:1(13Z)); catalysed by Probable cardiolipin synthase (CMP-forming) (CLS)

Linked pathways:
Glycolysis via Dihydroxyacetone phosphate

References:
PMID 21676256, PMID 22409430, PMID 21985965, PMID 10731132, PMID 12537568, PMID 12537572